One subsystem of AGORA2 Klebsiella pneumoniae UHKPC23, a genome-scale metabolic model of Klebsiella pneumoniae UHKPC23, version 2.01: 5 reactions and 4 genes.
Reactions are grouped by the subsystem they have in other AGORA2 strains.

- H2O + NAD+ + Ammonium ⇌ 2 H+ + Hydroxylamine + NADH in the cytoplasm. NADH:hydroxylamine oxidoreductase, encoded by HK30_RS19760 or WP_002896412.1.
- NADH + 2 Nitric oxide + 2 O2 → H+ + NAD+ + 2 Nitrate in the cytoplasm. nitric oxide dioxygenase (EC 1.14.12.17), encoded by 1284788.3.4707_88.peg.
- H+ + NADH + Nitrate → H2O + NAD+ + Nitrite in the cytoplasm. nitrate reductase NADH (EC 1.7.1.1), encoded by 1284788.3.3295_34.peg.
- H+ + NADPH + Nitrate → H2O + NADP+ + Nitrite in the cytoplasm. nitrate reductase NADPH (EC 1.7.1.3), encoded by 1284788.3.3295_34.peg.
- NADPH + 2 Nitric oxide + 2 O2 → H+ + NADP+ + 2 Nitrate in the cytoplasm. nitric oxide dioxygenase (EC 1.14.12.17), encoded by 1284788.3.4707_88.peg.

Subsystem: Nitrogen metabolism